Cardiolipin Biosynthesis CL(i-13:0/15:0/i-15:0/19:0) (SMP0232830)

Organism: Homo sapiens
Category: Metabolite Pathway / Metabolic

Summary
Cardiolipin (CL) is an important component of the inner mitochondrial membrane where it constitutes about 20% of the total lipid composition. It is essential for the optimal function of numerous enzymes that are involved in mitochondrial energy metabolism (Wikipedia). Cardiolipin biosynthesis occurs mainly in the mitochondria, but there also exists an alternative synthesis route for CDP-diacylglycerol that takes place in the endoplasmic reticulum. This second route may supplement this pathway. All membrane-localized enzymes are coloured dark green in the image. First, dihydroxyacetone phosphate (or glycerone phosphate) from glycolysis is used by the cytosolic enzyme glycerol-3-phosphate dehydrogenase [NAD(+)] to synthesize sn-glycerol 3-phosphate. Second, the mitochondrial outer membrane enzyme glycerol-3-phosphate acyltransferase esterifies an acyl-group to the sn-1 position of sn-glycerol 3-phosphate to form 1-acyl-sn-glycerol 3-phosphate (lysophosphatidic acid or LPA). Third, the enzyme 1-acyl-sn-glycerol-3-phosphate acyltransferase converts LPA into phosphatidic acid (PA or 1,2-diacyl-sn-glycerol 3-phosphate) by esterifying an acyl-group to the sn-2 position of the glycerol backbone. PA is then transferred to the inner mitochondrial membrane to continue cardiolipin synthesis. Fourth, magnesium-dependent phosphatidate cytidylyltransferase catalyzes the conversion of PA into CDP-diacylglycerol. Fifth, CDP-diacylglycerol--glycerol-3-phosphate 3-phosphatidyltransferase synthesizes phosphatidylglycerophosphate (PGP). Sixth, phosphatidylglycerophosphatase and protein-tyrosine phosphatase dephosphorylates PGP to form phosphatidylglycerol (PG). Last, cardiolipin synthase catalyzes the synthesis of cardiolipin by transferring a phosphatidyl group from a second CDP-diacylglycerol to PG. It requires a divalent metal cation cofactor.

Reactions among these elements
1. Dihydroxyacetone phosphate + NADH => Glycerol 3-phosphate + NAD; enzyme: Glycerol-3-phosphate dehydrogenase [NAD(+)], cytoplasmic (GPD1)
2. Isotridecanoyl-CoA + Glycerol 3-phosphate => Coenzyme A + LysoPA(i-13:0/0:0); enzyme: Glycerol-3-phosphate acyltransferase (GPAM)

Proteins
Glycerol-3-phosphate dehydrogenase [NAD(+)], cytoplasmic (GPD1, P21695); 1-Acyl-sn-glycerol-3-phosphate acyltransferase epsilon (AGPAT5, Q9NUQ2); Phosphatidate cytidylyltransferase 2 (CDS2, O95674); CDP-diacylglycerol--glycerol-3-phosphate 3-phosphatidyltransferase, mitochondrial (PGS1, Q32NB8); Phosphatidylglycerophosphatase and protein-tyrosine phosphatase 1 (PTPMT1, Q8WUK0); Cardiolipin synthase (CRLS1, Q9UJA2); Glycerol-3-phosphate acyltransferase

Genes in the diagram
GPAM

Metabolites
Coenzyme A; Cytidine monophosphate; Cytidine triphosphate; Dihydroxyacetone phosphate; Glycerol 3-phosphate; Hydrogen Ion; Isotridecanoyl-CoA; LysoPA(i-13:0/0:0); NAD; NADH; Pentadecanoyl-CoA; PG(16:0/16:0); Phosphate; Pyrophosphate; Water

References
PMID 16678169, PMID 21173190, PMID 22409430, PMID 16460752, PMID 24549054, PMID 7772607, PMID 14702039, PMID 17974005